Organism: Saccharomyces cerevisiae S288C
Source: YMDB

Proteins:
Probable 1-acyl-sn-glycerol-3-phosphate acyltransferase (SLC1, YDL052C, P33333); Glycerol-3-phosphate O-acyltransferase 1 (GPT1, YBL011W, P32784); Glycerol-3-phosphate O-acyltransferase 2 (GPT2, YKR067W, P36148); Lysophospholipid acyltransferase (ALE1, YOR175C, Q08548); CDP-diacylglycerol--glycerol-3-phosphate 3-phosphatidyltransferase (PGS1, YCL004W, P25578); Phosphatidate cytidylyltransferase (CDS1, YBR029C, P38221); Cardiolipin synthase (CRD1, YDL142C, Q07560); Lipase 5 (TGL5, YOR081C, Q12043); Lipase 4 (TGL4, YKR089C, P36165); Phosphatidylglycerophosphatase GEP4, mitochondrial (GEP4, YHR100C, P38812); Taz1p (N1NWI7); Cld1p (N1P9W4); Mitochondrial distribution and morphology protein 35 (MDM35, YKL053C-A, O60200); Mitochondrial distribution and morphology protein 10 (MDM10, YAL010C, P18409); Maintenance of mitochondrial morphology protein 1 (MMM1, YLL006W, P41800); Mitochondrial distribution and morphology protein 34 (MDM34, YGL219C, P53083); Phosphatidate cytidylyltransferase, mitochondrial (TAM41, YGR046W, P53230); Protein UPS1, mitochondrial (UPS1, YLR193C, Q05776); Lysophosphatidic acid:oleoyl-CoA acyltransferase 1 (LOA1, YPR139C, Q06508); Mitochondrial distribution and morphology protein 12 (MDM12, YOL009C, Q92328)

Metabolites:
Coenzyme A; Glycerol 3-phosphate; Pyrophosphate; LPA(16:0/0:0); Cytidine triphosphate; Palmityl-CoA; Dihydroxyacetone phosphate; Cytidine monophosphate; NADPH; NADP; hexadec-2-enoyl-CoA; palmitoyl-CoA; hydron; water; phosphate; PA(16:0/16:1(9Z)); CL(14:1(9Z)/15:0/15:1(11Z)/18:0); 1-MLCL(0:0/16:0/16:0/16:0); 2-MLCL(16:0/16:0/16:0/0:0); CDP-DG(14:1(9Z)/15:0); CDP-DG(15:1(11Z)/18:0); PA(14:1(9Z)/15:0); PGP(16:0/16:0); PG(16:0/16:0); Glycerone phosphate

Reactions of these enzymes among the pathway's metabolites:
1. PA(14:1(9Z)/15:0) + Hydrogen Ion + Cytidine triphosphate => Pyrophosphate + CDP-DG(14:1(9Z)/15:0); enzyme: Phosphatidate cytidylyltransferase (CDS1), Phosphatidate cytidylyltransferase, mitochondrial (TAM41)
2. CDP-DG(14:1(9Z)/15:0) + Glycerol 3-phosphate => PGP(16:0/16:0) + Hydrogen Ion + Cytidine monophosphate; enzyme: CDP-diacylglycerol--glycerol-3-phosphate 3-phosphatidyltransferase (PGS1)
3. PGP(16:0/16:0) + water => phosphate + PG(16:0/16:0); enzyme: Phosphatidylglycerophosphatase GEP4, mitochondrial (GEP4)
4. PG(16:0/16:0) + CDP-DG(15:1(11Z)/18:0) => Cytidine monophosphate + Hydrogen Ion + CL(14:1(9Z)/15:0/15:1(11Z)/18:0); enzyme: Cardiolipin synthase (CRD1)
5. CL(14:1(9Z)/15:0/15:1(11Z)/18:0) => 1-MLCL(0:0/16:0/16:0/16:0); enzyme: Cld1p (N1P9W4)
6. 2-MLCL(16:0/16:0/16:0/0:0) => CL(14:1(9Z)/15:0/15:1(11Z)/18:0); enzyme: Taz1p (N1NWI7)

Pathway: Cardiolipin Biosynthesis CL(14:1(9Z)/15:0/15:1(11Z)/18:0) (PW010729)